# De Novo Triacylglycerol Biosynthesis TG(22:0/a-25:0/a-15:0) (SMP0142267)

Organism: Mus musculus
Category: Metabolite Pathway / Metabolic

## Summary
A triglyceride (TG, triacylglycerol, TAG, or triacylglyceride) is an ester derived from glycerol and three fatty acids. Triglycerides are the main constituents of body fat in humans and other animals, as well as vegetable fat. They are also present in the blood to enable the bidirectional transference of adipose fat and blood glucose from the liver, and are a major component of human skin oils. (Wikipedia) De novo biosynthesis of triglycerides is also known as the phosphatidic acid pathway, and it is mainly associated with the liver and adipose tissue. All membrane-localized enzymes are coloured dark green in the image. First, dihydroxyacetone phosphate (or glycerone phosphate) from glycolysis is used by the cytosolic enzyme glycerol-3-phosphate dehydrogenase [NAD(+)] to synthesize sn-glycerol 3-phosphate. Second, the mitochondrial outer membrane enzyme glycerol-3-phosphate acyltransferase esterifies an acyl-group to the sn-1 position of sn-glycerol 3-phosphate to form 1-acyl-sn-glycerol 3-phosphate (lysophosphatidic acid or LPA). The next three steps are localized to the endoplasmic reticulum membrane. The enzyme 1-acyl-sn-glycerol-3-phosphate acyltransferase converts LPA into phosphatidic acid (1,2-diacyl-sn-glycerol 3-phosphate) by esterifying an acyl-group to the sn-2 position of the glycerol backbone. Next, magnesium-dependent phosphatidate phosphatase catalyzes the conversion of phosphatidic acid into diacylglycerol. Last, the enzyme diacylglycerol O-acyltransferase synthesizes triacylglycerol from diacylglycerol and a fatty acyl-CoA.

## Proteins
Glycerol-3-phosphate dehydrogenase [NAD(+)], cytoplasmic (Gpd1, P13707); Glycerol-3-phosphate dehydrogenase [NAD(+)], cytoplasmic (Gpd1, Q5DTS5); Glycerol-3-phosphate acyltransferase; 1-acyl-sn-glycerol-3-phosphate acyltransferase

## Genes in the diagram
Gpam, Agpat1, Lpin1, Dgat1

## Metabolites
Anteisopentacosanoyl-CoA; Anteisopentadecanoyl-CoA; Coenzyme A; DG(22:0/a-25:0/0:0); Dihydroxyacetone phosphate; Docosanoyl-CoA; Glycerol 3-phosphate; Hydrogen Ion; LysoPA(22:0/0:0); NAD; NADH; PA(22:0/a-25:0); Phosphate; TG(22:0/a-25:0/a-15:0); Water

## Reactions among these elements
1. Dihydroxyacetone phosphate + NADH => Glycerol 3-phosphate + NAD; catalysed by Glycerol-3-phosphate dehydrogenase [NAD(+)], cytoplasmic (Gpd1)
2. Docosanoyl-CoA + Glycerol 3-phosphate => Coenzyme A + LysoPA(22:0/0:0); catalysed by Glycerol-3-phosphate acyltransferase (Gpam)
3. LysoPA(22:0/0:0) + Anteisopentacosanoyl-CoA => Coenzyme A + PA(22:0/a-25:0); catalysed by 1-Acyl-sn-glycerol-3-phosphate acyltransferase (Agpat2)
4. PA(22:0/a-25:0) + Water => DG(22:0/a-25:0/0:0) + Phosphate; catalysed by Phosphatidate phosphatase (Lpin1)
5. DG(22:0/a-25:0/0:0) + Anteisopentadecanoyl-CoA => TG(22:0/a-25:0/a-15:0) + Coenzyme A; catalysed by Diacylglycerol O-acyltransferase

## References
PMID 3027100, PMID 3755721, PMID 3015943, PMID 1721057, PMID 16682971, PMID 16141072, PMID 9299423, PMID 14656967, PMID 15367102, PMID 11792863, PMID 11138012, PMID 9789033